One subsystem of Model Exported from COBRA Toolbox (hongzhonglu/yeast_GEM_multi_omics_analysis), a genome-scale metabolic model of Saccharomyces cerevisiae S288C: 43 reactions and 26 genes.

- 2 ATP + bicarbonate + H2O + L-glutamine -> 2 ADP + carbamoyl phosphate + 2 H+ + L-glutamate + phosphate in the cytoplasm. carbamoyl-phosphate synthase (glutamine-hydrolysing), encoded by URA2 [YJL130C] and CPA2 [YJR109C] and CPA1 [YOR303W].
- carbamoyl phosphate + L-aspartate -> H+ + N-carbamoyl-L-aspartate + phosphate in the cytoplasm. aspartate carbamoyltransferase, encoded by URA2 [YJL130C].
- (S)-dihydroorotate + H2O <-> H+ + N-carbamoyl-L-aspartate in the cytoplasm. dihydroorotase, encoded by URA4 [YLR420W].
- deoxycytidine + H+ + H2O -> 2'-deoxyuridine + ammonium in the cytoplasm. deoxycytidine deaminase, encoded by CDD1 [YLR245C].
- 2'-deoxyuridine + ATP -> ADP + dUMP + H+ in the cytoplasm. deoxyuridine kinase (ATP:deoxyuridine), no gene assigned.
- 5,10-methylenetetrahydrofolate + dUMP -> dihydrofolic acid + dTMP in the cytoplasm. thymidylate synthase, encoded by CDC21 [YOR074C].
- dUMP + H2O -> 2'-deoxyuridine + phosphate in the cytoplasm. 5'-nucleotidase (dUMP), no gene assigned.
- (S)-dihydroorotate + fumarate -> orotate + succinate in the cytoplasm. dihydoorotic acid dehydrogenase, encoded by URA1 [YKL216W].
- diphosphate + orotidine 5'-(dihydrogen phosphate) <-> orotate + PRPP in the cytoplasm. orotate phosphoribosyltransferase, encoded by URA5 [YML106W] or URA10 [YMR271C].
- H2O + UDP -> H+ + phosphate + UMP in the cytoplasm. nucleoside diphosphatase, encoded by GDA1 [YEL042W].
- ATP + dTDP -> ADP + dTTP in the cytoplasm. nucleoside diphosphate kinase, encoded by YNK1 [YKL067W].
- ATP + dUDP <-> ADP + dUTP in the cytoplasm. nucleoside diphosphate kinase, encoded by YNK1 [YKL067W].
- dUTP + H2O -> diphosphate + dUMP + H+ in the cytoplasm. dUTP diphosphatase, encoded by HAM1 [YJR069C] or DUT1 [YBR252W].
- ATP + UDP -> ADP + UTP in the cytoplasm. nucleoside-diphosphate kinase (ATP:UDP), encoded by YNK1 [YKL067W].
- ammonium + ATP + UTP -> ADP + CTP + 2 H+ + phosphate in the cytoplasm. CTP synthase (NH3), encoded by URA7 [YBL039C] or URA8 [YJR103W].
- CTP + H+ + TRX1 -> dCTP + H2O + TRX1 disulphide in the cytoplasm. ribonucleoside-triphosphate reductase (CTP), encoded by TRX2 [YGR209C]. alternative MetaNetX ID MNXR137378 (PR #220) | model.S(601,742) curated (PR #222)
- H+ + UTP + TRX1 -> dUTP + H2O + TRX1 disulphide in the cytoplasm. ribonucleoside-triphosphate reductase (UTP), encoded by TRX2 [YGR209C]. alternative MetaNetX ID MNXR137379 (PR #220) | model.S(601,744) curated (PR #222)
- H+ + orotidine 5'-(dihydrogen phosphate) -> carbon dioxide + UMP in the cytoplasm. orotidine-5'-phosphate decarboxylase, encoded by URA3 [YEL021W].
- ATP + UMP -> ADP + UDP in the cytoplasm. UMP kinase, encoded by URA6 [YKL024C].
- CMP + H2O -> cytosine + ribose-5-phosphate in the cytoplasm. CMP nucleosidase, no gene assigned.
- ribose-5-phosphate + uracil <-> H2O + pseudouridine 5'-phosphate in the cytoplasm. yUMP synthetase, encoded by DEG1 [YFL001W] or PUS2 [YGL063W] or PUS4 [YNL292W] or PUS1 [YPL212C].
- ATP + CMP -> ADP + CDP in the cytoplasm. cytidylate kinase (CMP), encoded by URA6 [YKL024C].
- ATP + CDP -> ADP + CTP in the cytoplasm. nucleoside diphosphate kinase, encoded by YNK1 [YKL067W].
- CDP + H+ + TRX1 -> dCDP + H2O + TRX1 disulphide in the cytoplasm. ribonucleotide reductase, encoded by RNR1 [YER070W] or RNR4 [YGR180C] or RNR3 [YIL066C] or RNR2 [YJL026W]. alternative MetaNetX ID MNXR137339 (PR #220) | model.S(601,747) curated (PR #222)
- ATP + dCDP -> ADP + dCTP in the cytoplasm. nucleoside diphosphate kinase, encoded by YNK1 [YKL067W].
- ATP + dCMP <-> ADP + dCDP in the cytoplasm. cytidylate kinase (dCMP), encoded by URA6 [YKL024C].
- H2O + uridine 2'-phosphate -> phosphate + uridine in the cytoplasm. alkaline phosphatase, no gene assigned.
- phosphate + uridine <-> alpha-D-ribose 1-phosphate(2-) + uracil in the cytoplasm. pyrimidine-nucleoside phosphorylase (uracil), no gene assigned.
- H2O + 3'-UMP -> phosphate + uridine in the cytoplasm. Uridine 3'-monophosphate phosphohydrolase, no gene assigned.
- H2O + cytidine 2'-phosphate -> cytidine + phosphate in the cytoplasm. alkaline phosphatase, no gene assigned.
- cytidine + H+ + H2O -> ammonium + uridine in the cytoplasm. cytidine deaminase, encoded by CDD1 [YLR245C].
- H2O + thymidine 3'-monophosphate -> phosphate + thymidine in the cytoplasm. deoxynucleotide 3'-phosphatase, no gene assigned.
- ATP + thymidine -> ADP + dTMP + H+ in the cytoplasm. thymidine kinase (ATP:thymidine), no gene assigned.
- H2O + thymidine 5'-monophosphate -> phosphate + thymidine in the cytoplasm. nucleotide-specific phosphatase (thymidine 5'-monophosphate), no gene assigned. added after the Biolog update (PR #149); thymidine 5'-monophosphate_P Source
- ATP + CDP -> ADP + CTP in the cytoplasm. nucleoside diphosphate kinase, encoded by YNK1 [YKL067W]. New rxns from databases curation (PR #304)
- ATP + dADP -> ADP + dATP in the cytoplasm. nucleoside diphosphate kinase, encoded by YNK1 [YKL067W]. New rxns from databases curation (PR #304)
- ATP + dCDP -> ADP + dCTP in the cytoplasm. nucleoside diphosphate kinase, encoded by YNK1 [YKL067W]. New rxns from databases curation (PR #304)
- ATP + dGDP -> ADP + dGTP in the cytoplasm. nucleoside diphosphate kinase, encoded by YNK1 [YKL067W]. New rxns from databases curation (PR #304)
- ATP + dTDP -> ADP + dTTP in the cytoplasm. nucleoside diphosphate kinase, encoded by YNK1 [YKL067W]. New rxns from databases curation (PR #304)
- ATP + GDP -> ADP + GTP in the cytoplasm. nucleoside diphosphate kinase, encoded by YNK1 [YKL067W]. New rxns from databases curation (PR #304)
- ATP + IDP -> ADP + ITP in the cytoplasm. nucleoside diphosphate kinase, encoded by YNK1 [YKL067W]. New rxns from databases curation (PR #304)
- ATP + dIDP <-> ADP + dITP in the cytoplasm. nucleoside diphosphate kinase, encoded by YNK1 [YKL067W]. New rxns from databases curation (PR #304)
- ATP + dUDP <-> ADP + dUTP in the cytoplasm. nucleoside diphosphate kinase, encoded by YNK1 [YKL067W]. New rxns from databases curation (PR #304)

Subsystem: Pyrimidine metabolism